1352.14893 (emmamglass/ProbioticsAndWomensHealth): Cysteine and methionine metabolism
Organism: an organism or community that the file does not name
23 reactions and 28 genes.
The model file names no subsystems; reactions are grouped by the subsystem or pathway that their identifiers have in BiGG, VMH, KEGG or MetaCyc, so a group may be only a fragment of its pathway.
Identifiers like efc:EFAU004_00463 are KEGG genes, often of other species, which seem to stand in for this genome's matching genes.

reaction | equation | compartment | EC | gene rule | PMID
L-Cystine L-Cysteine-Lyase (Deaminating) | L-Cystine + H2O <-> Thiocysteine + NH3 + Pyruvate | cytosol | 4.4.1.1, 4.4.1.8 | efc:EFAU004_00463 or efc:EFAU004_02223 or tta:Theth_1508 | -
Beta-cystathionase | (2R)-2-azaniumyl-4-{[(2R)-2-azaniumyl-2-carboxylatoethyl]sulfanyl}butanoate + H2O -> NH3 + Pyruvate + Homocysteine | cytosol | 4.4.1.8 | efc:EFAU004_00463 or efc:EFAU004_02223 or tta:Theth_1508 | -
5-Methyltetrahydropteroyltriglutamate---Homocysteine S-Methyltransferase | Homocysteine + 5-Methyltetrahydropteroyltri-L-glutamate -> Tetrahydropteroyltri-L-glutamate + L-Methionine | cytosol | 2.1.1.14 | eft:M395_05975 or efc:EFAU004_00689 | -
5-Methyltetrahydrofolate:L-homocysteine S-methyltransferase | 5-Methyltetrahydrofolate + Homocysteine <-> L-Methionine + Tetrahydrofolate | cytosol | 2.1.1.13 | daa:AKL17_2636 | -
Methionine Adenosyltransferase | H2O + ATP + L-Methionine -> Phosphate + PPi + S-Adenosyl-L-methionine + H+ | cytosol | 2.5.1.6 | efc:EFAU004_02593 | -
DNA (cytosine-5-)-methyltransferase | DNA cytosine + S-Adenosyl-L-methionine <-> S-Adenosyl-homocysteine + DNA 5-methylcytosine + H+ | cytosol | 2.1.1.37 | rto:RTO_14860 or efc:EFAU004_02734 or foh:FORMA_13150 or efc:EFAU004_02733 or ank:AnaeK_3948 | -
S-Adenosyl-L-homocysteine homocysteinylribohydrolase | H2O + S-Adenosyl-homocysteine <-> S-Ribosylhomocysteine + Adenine | cytosol | 3.2.2.9 | efc:EFAU004_00532 | -
5'-methylthioadenosine nucleosidase | 5-Methylthioadenosine + H2O <-> 5-Methylthio-D-ribose + Adenine | cytosol | 3.2.2.16, 3.2.2.9 | efc:EFAU004_00532 | -
S-(5-deoxy-D-ribos-5-yl)-L-homocysteine homocysteine-lyase[(4S)-4,5-dihydroxypentan-2,3-dione-forming] | S-Ribosylhomocysteine -> N-(3-Oxododecanoyl)homoserine lactone + Homocysteine | cytosol | 4.4.1.21 | efc:EFAU004_00462 | -
2-keto-4-methylthiobutyrate transamination | 4-methylthio 2-oxobutyrate + L-Glutamate <-> 2-Oxoglutarate + L-Methionine | cytosol | 2.6.1.5, 2.6.1.57 | mdv:C5Q96_00430 | -
L-Cysteate:2-oxoglutarate aminotransferase | 2-Oxoglutarate + L-Cysteate <-> 3-Sulfopyruvate + L-Glutamate | cytosol | 2.6.1.1 | thq:T2812B_07765 | -
3-Sulfino-L-Alanine:2-Oxoglutarate Aminotransferase | 2-Oxoglutarate + 3-Sulfinoalanine <-> 3-Sulfinopyruvate + L-Glutamate | cytosol | 2.6.1.1 | thq:T2812B_07765 | -
CGT | L-Glutamate + Mercaptopyruvate <-> 2-Oxoglutarate + L-Cysteine | cytosol | 2.6.1.1, 2.6.1.3 | thq:T2812B_07765 | -
L-Cysteine Hydrogen-Sulfide-Lyase (Deaminating; Pyruvate-Forming) | L-Cysteine + H2O -> Pyruvate + H2S + NH3 + H+ | cytosol | 4.1.99.1, 4.4.1.1, 4.4.1.28 | efc:EFAU004_00463 or efc:EFAU004_02223 or tta:Theth_1508 | -
O-Acetyl-L-Homoserine:Hydrogen Sulfide S-(3-Amino-3-Carboxypropyl)Transferase | O-Acetyl-L-homoserine + H2S -> Acetate + Homocysteine | cytosol | 2.5.1.49, 4.2.99.10 | mgy:MGMSRv2__0393 | -
Cysteine Synthase | H2S + O-Acetyl-L-serine -> Acetate + L-Cysteine | cytosol | 2.5.1.47, 2.5.1.65 | efc:EFAU004_00464 or efc:EFAU004_01006 | -
L-methionine:oxidized-thioredoxin S-oxidoreductase | H2O + L-Methionine + trdox <-> L-Methionine S-oxide + trdrd | cytosol | 1.8.4.13, 1.8.4.14 | efc:EFAU004_01800 | -
Serine Acetyltransferase | Acetyl-CoA + L-Serine <-> O-Acetyl-L-serine + CoA | cytosol | 2.3.1.30 | tdn:Suden_1133 or efc:EFAU004_02656 | -
3-Mercaptolactate:NAD+ oxidoreductase | 3-Mercaptolactate + NAD <-> Mercaptopyruvate + NADH + H+ | cytosol | 1.1.1.27 | efc:EFAU004_02608 or efc:EFAU004_00945 | -
Homoserine O-Succinyltransferase | Succinyl-CoA + L-Homoserine -> O-Succinyl-L-homoserine + CoA | cytosol | 2.3.1.46 | mvn:Mevan_0172 | -
Acetyl-CoA:L-homoserine O-acetyltransferase | Acetyl-CoA + L-Homoserine -> CoA + O-Acetyl-L-homoserine | cytosol | 2.3.1.31 | mvn:Mevan_0172 | -
L-Serine hydro-lyase (deaminating) | L-Serine <-> Dehydroalanine + H2O | cytosol | 4.3.1.17 | efc:EFAU004_02454 or efc:EFAU004_02453 | -
D-Cysteine Desulfhydrase | D-Cysteine + H2O -> NH3 + Pyruvate + H+ + H2S | cytosol | 4.4.1.15 | rto:RTO_27220 | -

Genes: eft:M395_05975, efc:EFAU004_00689, rto:RTO_14860, efc:EFAU004_02734, foh:FORMA_13150, efc:EFAU004_02733, ank:AnaeK_3948, efc:EFAU004_00463, efc:EFAU004_02223, tta:Theth_1508, daa:AKL17_2636, tdn:Suden_1133, efc:EFAU004_02656, efc:EFAU004_02608, efc:EFAU004_00945, mgy:MGMSRv2__0393, mvn:Mevan_0172, efc:EFAU004_00464, efc:EFAU004_01006, efc:EFAU004_02454, efc:EFAU004_02453, efc:EFAU004_02593, mdv:C5Q96_00430, efc:EFAU004_00462, efc:EFAU004_01800, efc:EFAU004_00532, rto:RTO_27220, thq:T2812B_07765